A KEGG organism pathway
Organism: Flavobacterium panici (Prokaryotes > Bacteria > Bacteroidota > Flavobacterium) (part 6 of 7)
Genes are placed on KEGG's reference pathway by orthology. The organism may not use every step.

## Further reactions
* dGTP <=> dGMP. dGTP + H2O <=> dGMP + Diphosphate (R01855, EC 3.6.1.-). Catalysed by XTP/dITP diphosphohydrolase: NLJ00_12905.
* dGTP <=> Deoxyguanosine. dGTP + H2O <=> Deoxyguanosine + Triphosphate (R01856, EC 3.1.5.1). Catalysed by dGTPase: NLJ00_08050.
* Deoxyguanosine <=> dGMP. dGMP + H2O <=> Deoxyguanosine + Orthophosphate (R01968, EC 3.1.3.5). Catalysed by 5'-nucleotidase: NLJ00_15575; 5'/3'-nucleotidase: surE.
* Dihydrofolate <=> Folate. Dihydrofolate + NAD+ <=> Folate + NADH + H+ (R02235, EC 1.5.1.3). Catalysed by dihydrofolate reductase: NLJ00_07770.
* Folate <=> Tetrahydrofolate. Tetrahydrofolate + 2 NAD+ <=> Folate + 2 NADH + 2 H+ (R00937, EC 1.5.1.3). Catalysed by dihydrofolate reductase: NLJ00_07770.
* Tetrahydrofolate <=> 10-Formyltetrahydrofolate. 10-Formyltetrahydrofolate + H2O <=> Formate + Tetrahydrofolate (R00944, EC 3.5.1.10). Catalysed by formyltetrahydrofolate deformylase: purU (NLJ00_12510).
* Folinic acid <=> 5,10-Methenyltetrahydrofolate. ATP + Folinic acid + H+ <=> ADP + Orthophosphate + 5,10-Methenyltetrahydrofolate (R02301, EC 6.3.3.2). Catalysed by 5-formyltetrahydrofolate cyclo-ligase: NLJ00_03995.
* Tetrahydrofolate <=> 10-Formyltetrahydrofolate. L-Methionyl-tRNA + 10-Formyltetrahydrofolate <=> Tetrahydrofolate + N-Formylmethionyl-tRNA (R03940, EC 2.1.2.9). Catalysed by methionyl-tRNA formyltransferase: fmt (NLJ00_00740).
* Tetrahydrofolate <=> 5,10-Methenyltetrahydrofolate. 5'-Phosphoribosylglycinamide + 5,10-Methenyltetrahydrofolate + H2O <=> 5'-Phosphoribosyl-N-formylglycinamide + Tetrahydrofolate (R04326, EC 2.1.2.2). Catalysed by phosphoribosylglycinamide formyltransferase 1: purN.
* Folate <=> Tetrahydrofolate. Tetrahydrofolate + 2 NADP+ <=> Folate + 2 NADPH + 2 H+ (R00940, EC 1.5.1.3). Catalysed by dihydrofolate reductase: NLJ00_07770.
* Dihydrofolate <=> Folate. Dihydrofolate + NADP+ <=> Folate + NADPH + H+ (R02236, EC 1.5.1.3). Catalysed by dihydrofolate reductase: NLJ00_07770.
* L-Methionine <=> Methanethiol. O-Acetyl-L-homoserine + Methanethiol <=> L-Methionine + Acetate (R00651, EC 2.5.1.49). Catalysed by O-acetylhomoserine (thiol)-lyase: NLJ00_07880.
* Thiosulfate <=> Sulfite. Thiosulfate + Cyanide ion <=> Sulfite + Thiocyanate (R01931, EC 2.8.1.1). Catalysed by thiosulfate/3-mercaptopyruvate sulfurtransferase: NLJ00_14035.
* AMP <=> Adenine. AMP + Diphosphate <=> Adenine + 5-Phospho-alpha-D-ribose 1-diphosphate (R00190, EC 2.4.2.7). Catalysed by adenine phosphoribosyltransferase: NLJ00_17950.
* ATP <=> 3',5'-Cyclic AMP. ATP <=> 3',5'-Cyclic AMP + Diphosphate (R00089, EC 4.6.1.1). Catalysed by adenylate cyclase: NLJ00_18835.
* dATP <=> dADP. dATP + Pyruvate <=> dADP + Phosphoenolpyruvate (R01138, EC 2.7.1.40). Catalysed by pyruvate kinase: pyk.
* dADP <=> dAMP. ATP + dAMP <=> ADP + dADP (R01547, EC 2.7.4.3). Catalysed by adenylate kinase: NLJ00_02350.
* dAMP <=> Deoxyadenosine. dAMP + H2O <=> Deoxyadenosine + Orthophosphate (R02088, EC 3.1.3.5). Catalysed by 5'-nucleotidase: NLJ00_15575; 5'/3'-nucleotidase: surE.
* Deoxyadenosine <=> Deoxyinosine. Deoxyadenosine + H2O <=> Deoxyinosine + Ammonia (R02556, EC 3.5.4.4). Catalysed by adenosine deaminase: NLJ00_15470.
* dAMP <=> Deoxyadenosine. ATP + Deoxyadenosine <=> ADP + dAMP (R02089, EC 2.7.1.76). Catalysed by deoxyadenosine/deoxycytidine kinase: NLJ00_07835.
* L-Methionine <=> Methanethiol. L-Methionine + H2O <=> Methanethiol + Ammonia + 2-Oxobutanoate (R00654, EC 4.4.1.11). Catalysed by methionine-gamma-lyase: NLJ00_11540.
* L-Methionine <=> L-Methionine S-oxide. L-Methionine + Thioredoxin disulfide + H2O <=> L-Methionine S-oxide + Thioredoxin (R02025, EC 1.8.4.14). Catalysed by L-methionine (R)-S-oxide reductase: NLJ00_07650.
* Cob(I)yrinate a,c diamide <=> Adenosyl cobyrinate a,c diamide. Cob(I)yrinate a,c diamide + ATP <=> Adenosyl cobyrinate a,c diamide + Triphosphate (R05220, EC 2.5.1.17). Catalysed by cob(I)alamin adenosyltransferase: NLJ00_24690.
* 1-(5'-Phosphoribosyl)-5-amino-4-imidazolecarboxamide <=> 5-Amino-4-imidazolecarboxyamide. 1-(5'-Phosphoribosyl)-5-amino-4-imidazolecarboxamide + Diphosphate <=> 5-Amino-4-imidazolecarboxyamide + 5-Phospho-alpha-D-ribose 1-diphosphate (R04378, EC 2.4.2.7). Catalysed by adenine phosphoribosyltransferase: NLJ00_17950.
* IMP <=> Hypoxanthine. IMP + Diphosphate <=> Hypoxanthine + 5-Phospho-alpha-D-ribose 1-diphosphate (R01132, EC 2.4.2.8). Catalysed by hypoxanthine phosphoribosyltransferase: hpt.
* IMP <=> GMP. IMP + Ammonia + NADP+ <=> GMP + NADPH + H+ (R01134, EC 1.7.1.7). Catalysed by GMP reductase: NLJ00_15895.
* Dimethylallyl diphosphate <=> tRNA containing 6-isopentenyladenosine. Dimethylallyl diphosphate + tRNA adenine <=> Diphosphate + tRNA containing 6-isopentenyladenosine (R01122, EC 2.5.1.75). Catalysed by tRNA dimethylallyltransferase: miaA (NLJ00_15670).
* 3-Methyl-2-oxobutanoic acid <=> L-Valine. L-Valine + H2O + NAD+ <=> 3-Methyl-2-oxobutanoic acid + Ammonia + NADH + H+ (R01434, EC 1.4.1.9). Catalysed by leucine dehydrogenase: NLJ00_11910.
* 3-Methyl-2-oxobutanoic acid <=> [Dihydrolipoyllysine-residue (2-methylpropanoyl)transferase] S-(2-methylpropanoyl)dihydrolipoyllysine. 3-Methyl-2-oxobutanoic acid + Enzyme N6-(lipoyl)lysine <=> [Dihydrolipoyllysine-residue (2-methylpropanoyl)transferase] S-(2-methylpropanoyl)dihydrolipoyllysine + CO2 (R01701, EC 1.2.4.4). Catalysed by 2-oxoisovalerate dehydrogenase E1 component: NLJ00_18565.
* 2-Oxobutanoate <=> 2-(alpha-Hydroxypropyl)thiamine diphosphate. 2-Oxobutanoate + Thiamin diphosphate <=> 2-(alpha-Hydroxypropyl)thiamine diphosphate + CO2 (R10996, EC 1.2.4.4). Catalysed by 2-oxoisovalerate dehydrogenase E1 component: NLJ00_18565.
* 2-(alpha-Hydroxypropyl)thiamine diphosphate <=> Enzyme N6-(S-propyldihydrolipoyl)lysine. 2-(alpha-Hydroxypropyl)thiamine diphosphate + Enzyme N6-(lipoyl)lysine <=> Enzyme N6-(S-propyldihydrolipoyl)lysine + Thiamin diphosphate (R10997, EC 1.2.4.4). Catalysed by 2-oxoisovalerate dehydrogenase E1 component: NLJ00_18565.
* (S)-3-Methyl-2-oxopentanoic acid <=> L-Isoleucine. L-Isoleucine + NAD+ + H2O <=> (S)-3-Methyl-2-oxopentanoic acid + Ammonia + NADH + H+ (R02196, EC 1.4.1.9). Catalysed by leucine dehydrogenase: NLJ00_11910.
* (S)-3-Methyl-2-oxopentanoic acid <=> [Dihydrolipoyllysine-residue (2-methylpropanoyl)transferase] S-(2-methylbutanoyl)dihydrolipoyllysine. (S)-3-Methyl-2-oxopentanoic acid + Enzyme N6-(lipoyl)lysine <=> [Dihydrolipoyllysine-residue (2-methylpropanoyl)transferase] S-(2-methylbutanoyl)dihydrolipoyllysine + CO2 (R04225, EC 1.2.4.4). Catalysed by 2-oxoisovalerate dehydrogenase E1 component: NLJ00_18565.
* alpha-D-Glucose <=> D-Fructose (R00878, EC 5.3.1.5). Catalysed by xylose isomerase: xylA (NLJ00_10925).
* D-Fructose <=> D-Fructose 6-phosphate. ATP + D-Fructose <=> ADP + D-Fructose 6-phosphate (R00760, EC 2.7.1.4). Catalysed by fructokinase: NLJ00_17580.
* D-Fructose 1-phosphate <=> Glycerone phosphate. D-Fructose 1-phosphate <=> Glycerone phosphate + D-Glyceraldehyde (R02568, EC 4.1.2.13). Catalysed by fructose-bisphosphate aldolase, class I: NLJ00_05125; fructose-bisphosphate aldolase, class II: fbaA.
* alpha-D-Glucose <=> beta-D-Glucose (R01602, EC 5.1.3.3). Catalysed by aldose 1-epimerase: NLJ00_00880, NLJ00_05985, NLJ00_06055, NLJ00_11005.
* alpha-D-Glucose <=> Dextrin. Dextrin + H2O <=> D-Glucose + Dextrin (R01791, EC 3.2.1.3). Catalysed by glucan 1,4-alpha-glucosidase: NLJ00_06440, NLJ00_07355.
* CTP <=> CMP. CTP + H2O <=> CMP + Diphosphate (R00515, EC 3.6.1.-). Catalysed by nucleoside triphosphate pyrophosphatase: NLJ00_18945.
* CMP <=> Cytidine. CMP + H2O <=> Cytidine + Orthophosphate (R00511, EC 3.1.3.5). Catalysed by 5'-nucleotidase: NLJ00_15575; 5'/3'-nucleotidase: surE.
* Cytidine <=> Uridine. Cytidine + H2O <=> Uridine + Ammonia (R01878, EC 3.5.4.5). Catalysed by cytidine deaminase: cdd (NLJ00_08200).
* CMP <=> Cytidine. ATP + Cytidine <=> ADP + CMP (R00513, EC 2.7.1.48). Catalysed by uridine kinase: udk (NLJ00_00035).
* CMP <=> Cytidine. UTP + Cytidine <=> UDP + CMP (R00516). Catalysed by uridine kinase: udk.
* CMP <=> Cytidine. GTP + Cytidine <=> GDP + CMP (R00517, EC 2.7.1.48). Catalysed by uridine kinase: udk.
* CMP <=> Cytidine. dATP + Cytidine <=> dADP + CMP (R01548). Catalysed by uridine kinase: udk.
* CMP <=> Cytidine. dGTP + Cytidine <=> dGDP + CMP (R02091). Catalysed by uridine kinase: udk.
* CMP <=> Cytidine. dCTP + Cytidine <=> dCDP + CMP (R02371). Catalysed by uridine kinase: udk.
* CMP <=> Cytidine. dUTP + Cytidine <=> dUDP + CMP (R02372). Catalysed by uridine kinase: udk.
* CDP <=> CMP. ATP + CMP <=> ADP + CDP (R00512, EC 2.7.4.25). Catalysed by CMP/dCMP kinase: cmk (NLJ00_19110).
* dUMP <=> dCMP. dCMP + H2O <=> dUMP + Ammonia (R01663, EC 3.5.4.12). Catalysed by dCMP deaminase: NLJ00_03045.
* L-Serine <=> Dehydroalanine. L-Serine <=> Dehydroalanine + H2O (R00590, EC 4.3.1.17). Catalysed by L-serine dehydratase: NLJ00_23095.
* L-Serine <=> L-Cysteine. L-Serine + Hydrogen sulfide <=> L-Cysteine + H2O (R00891, EC 4.2.1.22). Catalysed by cystathionine beta-synthase: NLJ00_10480, NLJ00_13670.
* L-Serine <=> 5,10-Methylenetetrahydromethanopterin. L-Serine + 5,6,7,8-Tetrahydromethanopterin <=> 5,10-Methylenetetrahydromethanopterin + Glycine + H2O (R09099, EC 2.1.2.1). Catalysed by glycine hydroxymethyltransferase: NLJ00_15885.
* Chitin <=> N-Acetyl-D-glucosamine. Chitin + H2O <=> N-Acetyl-D-glucosamine + Chitin (R01206, EC 3.2.1.14). Catalysed by chitinase: NLJ00_20610, NLJ00_23345.
* Chitin <=> Chitobiose. Chitin + H2O <=> Chitobiose + Chitin (R02334, EC 3.2.1.14). Catalysed by chitinase: NLJ00_20610, NLJ00_23345.
* Chitobiose <=> N-Acetyl-D-glucosamine. Chitobiose + H2O <=> 2 N-Acetyl-D-glucosamine (R00022, EC 3.2.1.52). Catalysed by beta-N-acetylhexosaminidase: NLJ00_11470; hexosaminidase: NLJ00_03735, NLJ00_11075, NLJ00_21955.
* Uroporphyrinogen I <=> Coproporphyrinogen I. Uroporphyrinogen I <=> Coproporphyrinogen I + 4 CO2 (R04972, EC 4.1.1.37). Catalysed by uroporphyrinogen decarboxylase: hemE.
* Protoporphyrin <=> Magnesium protoporphyrin. ATP + Protoporphyrin + Magnesium cation + H2O <=> ADP + Orthophosphate + Magnesium protoporphyrin + 2 H+ (R03877, EC 6.6.1.1). Catalysed by magnesium chelatase subunit I: NLJ00_21335.
* Heme <=> Heme O. Heme + H2O + trans,trans-Farnesyl diphosphate <=> Heme O + Diphosphate (R07411, EC 2.5.1.141). Catalysed by heme o synthase: cyoE (NLJ00_08765).
* Heme O <=> Heme A. Heme O + H2O + 2 Acceptor <=> Heme A + 2 Reduced acceptor (R07412, EC 1.17.99.9). Catalysed by heme a synthase: NLJ00_24150.
* Hydroxyproline <=> L-1-Pyrroline-3-hydroxy-5-carboxylate. Hydroxyproline + NAD+ <=> L-1-Pyrroline-3-hydroxy-5-carboxylate + NADH + H+ (R03291, EC 1.5.1.2). Catalysed by pyrroline-5-carboxylate reductase: proC.
* Hydroxyproline <=> L-1-Pyrroline-3-hydroxy-5-carboxylate. Hydroxyproline + NADP+ <=> L-1-Pyrroline-3-hydroxy-5-carboxylate + NADPH + H+ (R03293, EC 1.5.1.2). Catalysed by pyrroline-5-carboxylate reductase: proC.
* alpha-D-Ribose 1-phosphate <=> D-Ribose 5-phosphate (R01057, EC 5.4.2.2). Catalysed by phosphoglucomutase: NLJ00_00615.
* UMP <=> UTP. UTP + H2O <=> UMP + Diphosphate (R00662, EC 3.6.1.-). Catalysed by nucleoside triphosphate pyrophosphatase: NLJ00_18945.
* UMP <=> Uridine. UMP + H2O <=> Uridine + Orthophosphate (R00963, EC 3.1.3.5). Catalysed by 5'-nucleotidase: NLJ00_15575; 5'/3'-nucleotidase: surE.
* UMP <=> Uracil. UMP + Diphosphate <=> Uracil + 5-Phospho-alpha-D-ribose 1-diphosphate (R00966, EC 2.4.2.9). Catalysed by uracil phosphoribosyltransferase: upp (NLJ00_05600); pyrimidine operon attenuation protein / uracil phosphoribosyltransferase: NLJ00_00260, pyrR (NLJ00_21890).
* UMP <=> Uridine. UTP + Uridine <=> UDP + UMP (R00967). Catalysed by uridine kinase: udk.
* UMP <=> Uridine. GTP + Uridine <=> GDP + UMP (R00968, EC 2.7.1.48). Catalysed by uridine kinase: udk.
* UMP <=> Uridine. ITP + Uridine <=> IDP + UMP (R00970). Catalysed by uridine kinase: udk.
* UMP <=> Uridine. dGTP + Uridine <=> dGDP + UMP (R01880). Catalysed by uridine kinase: udk.
* UMP <=> Uridine. dTTP + Uridine <=> dTDP + UMP (R02097). Catalysed by uridine kinase: udk.
* UMP <=> Uridine. dCTP + Uridine <=> dCDP + UMP (R02327). Catalysed by uridine kinase: udk.
* UMP <=> Uridine. dUTP + Uridine <=> dUDP + UMP (R02332). Catalysed by uridine kinase: udk.
* Thiamin diphosphate <=> Thiamin monophosphate. Thiamin diphosphate + H2O <=> Thiamin monophosphate + Orthophosphate (R00615, EC 3.6.1.-). Catalysed by ribosome biogenesis GTPase / thiamine phosphate phosphatase: rsgA.
* Thiamin diphosphate <=> Thiamin triphosphate. Thiamin diphosphate + ADP <=> Thiamin triphosphate + AMP (R11319, EC 2.7.4.3). Catalysed by adenylate kinase: NLJ00_02350.
* Inositol 1-phosphate <=> myo-Inositol. Inositol 1-phosphate + H2O <=> myo-Inositol + Orthophosphate (R01185, EC 3.1.3.25). Catalysed by myo-inositol-1(or 4)-monophosphatase: NLJ00_21455.
* Menaquinone <=> Menaquinol. Menaquinone + H+ + NADH <=> Menaquinol + NAD+ (R02964, EC 1.6.5.2). Catalysed by NAD(P)H dehydrogenase (quinone): NLJ00_10450, NLJ00_19530, NLJ00_21815.
* 2-Polyprenyl-6-methoxy-1,4-benzoquinone <=> 2-Polyprenyl-3-methyl-6-methoxy-1,4-benzoquinone. 2-Polyprenyl-6-methoxy-1,4-benzoquinone + S-Adenosyl-L-methionine <=> 2-Polyprenyl-3-methyl-6-methoxy-1,4-benzoquinone + S-Adenosyl-L-homocysteine (R08774). Catalysed by demethylmenaquinone methyltransferase / 2-methoxy-6-polyprenyl-1,4-benzoquinol methylase: ubiE.
* Links Ubiquinol and Ubiquinone. 2 Ubiquinol + Oxygen + 4 H+ <=> 2 Ubiquinone + 2 H2O + 4 H+ (R11325, EC 7.1.1.7). Catalysed by cytochrome bd ubiquinol oxidase subunit I: NLJ00_24015; cytochrome bd ubiquinol oxidase subunit II: cydB (NLJ00_24010).
* meso-2,6-Diaminoheptanedioate <=> UDP-N-acetylmuramoyl-L-alanyl-gamma-D-glutamyl-meso-2,6-diaminopimelate. ATP + UDP-N-acetylmuramoyl-L-alanyl-D-glutamate + meso-2,6-Diaminoheptanedioate <=> ADP + Orthophosphate + UDP-N-acetylmuramoyl-L-alanyl-gamma-D-glutamyl-meso-2,6-diaminopimelate (R02788, EC 6.3.2.13). Catalysed by UDP-N-acetylmuramoyl-L-alanyl-D-glutamate--2,6-diaminopimelate ligase: NLJ00_09525.
* UDP-N-acetylmuramoyl-L-alanyl-gamma-D-glutamyl-meso-2,6-diaminopimelate <=> UDP-N-acetylmuramoyl-L-alanyl-D-glutamyl-6-carboxy-L-lysyl-D-alanyl-D-alanine. ATP + UDP-N-acetylmuramoyl-L-alanyl-gamma-D-glutamyl-meso-2,6-diaminopimelate + D-Alanyl-D-alanine <=> ADP + Orthophosphate + UDP-N-acetylmuramoyl-L-alanyl-D-glutamyl-6-carboxy-L-lysyl-D-alanyl-D-alanine (R04617, EC 6.3.2.10). Catalysed by Alr-MurF fusion protein: NLJ00_06945; UDP-N-acetylmuramoyl-tripeptide--D-alanyl-D-alanine ligase: murF (NLJ00_08220).
* UDP-N-acetylmuramoyl-L-alanyl-D-glutamyl-6-carboxy-L-lysyl-D-alanyl-D-alanine <=> Undecaprenyl-diphospho-N-acetylmuramoyl-L-alanyl-D-glutamyl-meso-2,6-diaminopimeloyl-D-alanyl-D-alanine. UDP-N-acetylmuramoyl-L-alanyl-D-glutamyl-6-carboxy-L-lysyl-D-alanyl-D-alanine + di-trans,poly-cis-Undecaprenyl phosphate <=> UMP + Undecaprenyl-diphospho-N-acetylmuramoyl-L-alanyl-D-glutamyl-meso-2,6-diaminopimeloyl-D-alanyl-D-alanine (R05630, EC 2.7.8.13). Catalysed by phospho-N-acetylmuramoyl-pentapeptide-transferase: mraY (NLJ00_09530).
* Undecaprenyl-diphospho-N-acetylmuramoyl-L-alanyl-D-glutamyl-meso-2,6-diaminopimeloyl-D-alanyl-D-alanine <=> Undecaprenyl-diphospho-N-acetylmuramoyl-(N-acetylglucosamine)-L-alanyl-D-glutamyl-meso-2,6-diaminopimeloyl-D-alanyl-D-alanine. Undecaprenyl-diphospho-N-acetylmuramoyl-L-alanyl-D-glutamyl-meso-2,6-diaminopimeloyl-D-alanyl-D-alanine + UDP-N-acetyl-alpha-D-glucosamine <=> Undecaprenyl-diphospho-N-acetylmuramoyl-(N-acetylglucosamine)-L-alanyl-D-glutamyl-meso-2,6-diaminopimeloyl-D-alanyl-D-alanine + UDP (R05032, EC 2.4.1.227). Catalysed by UDP-N-acetylglucosamine--N-acetylmuramyl-(pentapeptide) pyrophosphoryl-undecaprenol N-acetylglucosamine transferase: murG (NLJ00_09550).
* Sucrose <=> D-Glucose + D-Fructose. Sucrose + H2O <=> D-Fructose + D-Glucose (R00801, EC 3.2.1.20, 3.2.1.26). Catalysed by alpha-glucosidase: NLJ00_00875, NLJ00_04245, NLJ00_14555, NLJ00_17055, NLJ00_17090, NLJ00_19160, NLJ00_21280; beta-fructofuranosidase: NLJ00_19625.
* alpha,alpha-Trehalose <=> D-Glucose. alpha,alpha-Trehalose + H2O <=> 2 D-Glucose (R00010, EC 3.2.1.28). Catalysed by alpha,alpha-trehalase: NLJ00_06690.
* alpha,alpha'-Trehalose 6-phosphate <=> D-Glucose. H2O + alpha,alpha'-Trehalose 6-phosphate <=> D-Glucose + D-Glucose 6-phosphate (R00837, EC 3.2.1.93). Catalysed by trehalose-6-phosphate hydrolase: NLJ00_13855.
* Cellobiose <=> D-Glucose. Cellobiose + H2O <=> 2 D-Glucose (R00306, EC 3.2.1.21). Catalysed by beta-glucosidase: NLJ00_04235, NLJ00_08280, NLJ00_11090, NLJ00_14525, NLJ00_14570, bglX, NLJ00_15980, NLJ00_17070, NLJ00_21495; beta-glucosidase: NLJ00_23895.
* Cellulose <=> Cellodextrin. Cellulose + H2O <=> Cellulose + Cellodextrin (R11307, EC 3.2.1.4). Catalysed by endoglucanase: NLJ00_04230, NLJ00_24380.
* Cellodextrin <=> Cellobiose. Cellodextrin + (n-2) H2O <=> (n-2) D-Glucose + Cellobiose (R02887, EC 3.2.1.21). Catalysed by beta-glucosidase: NLJ00_04235, NLJ00_08280, NLJ00_11090, NLJ00_14525, NLJ00_14570, bglX, NLJ00_15980, NLJ00_17070, NLJ00_21495; beta-glucosidase: NLJ00_23895.
* Cellodextrin <=> Cellobiose (R11308, EC 3.2.1.4). Catalysed by endoglucanase: NLJ00_04230, NLJ00_24380.
* beta-D-Glucoside <=> D-Glucose. beta-D-Glucoside + H2O <=> D-Glucose + ROH (R03527, EC 3.2.1.21). Catalysed by beta-glucosidase: NLJ00_04235, NLJ00_08280, NLJ00_11090, NLJ00_14525, NLJ00_14570, bglX, NLJ00_15980, NLJ00_17070, NLJ00_21495; beta-glucosidase: NLJ00_23895.
* D-Glucuronolactone <=> D-Glucarate. D-Glucuronolactone + NAD+ + 2 H2O <=> D-Glucarate + NADH + H+ (R02957, EC 1.2.1.3). Catalysed by aldehyde dehydrogenase (NAD+): NLJ00_23115.
* L-Arabinose <=> L-Ribulose (R01761, EC 5.3.1.4). Catalysed by L-arabinose isomerase: araA (NLJ00_06050).
* O-Succinyl-L-homoserine <=> L-Homocysteine. O-Succinyl-L-homoserine + Hydrogen sulfide <=> L-Homocysteine + Succinate (R01288, EC 2.5.1.-). Catalysed by O-succinylhomoserine sulfhydrylase: NLJ00_07910.
* Indole-3-acetaldehyde <=> Indole-3-acetate. Indole-3-acetaldehyde + NAD+ + H2O <=> Indole-3-acetate + NADH + H+ (R02678, EC 1.2.1.3). Catalysed by aldehyde dehydrogenase (NAD+): NLJ00_23115.
* L-Formylkynurenine <=> Formylanthranilate. L-Formylkynurenine + H2O <=> Formylanthranilate + L-Alanine (R03936, EC 3.7.1.3). Catalysed by kynureninase: kynU.
* Anthranilate <=> L-Kynurenine. L-Kynurenine + H2O <=> Anthranilate + L-Alanine (R00987, EC 3.7.1.3). Catalysed by kynureninase: kynU.
* 3-Hydroxyanthranilate <=> Cinnavalininate. 2 3-Hydroxyanthranilate + 4 Oxygen <=> Cinnavalininate + 2 Superoxide + 2 Hydrogen peroxide + 2 H+ (R02670, EC 1.11.1.6). Catalysed by catalase: NLJ00_12505, NLJ00_16420.
* Nicotinate D-ribonucleotide <=> Nicotinate. Nicotinate D-ribonucleotide + Diphosphate + ADP + Orthophosphate <=> Nicotinate + 5-Phospho-alpha-D-ribose 1-diphosphate + ATP + H2O + H+ (R01724, EC 6.3.4.21). Catalysed by nicotinate phosphoribosyltransferase: pncB (NLJ00_13245).
* Nicotinate D-ribonucleotide <=> Nicotinate D-ribonucleoside. Nicotinate D-ribonucleotide + H2O <=> Nicotinate D-ribonucleoside + Orthophosphate (R03346, EC 3.1.3.5). Catalysed by 5'-nucleotidase: NLJ00_15575; 5'/3'-nucleotidase: surE.
* NAD+ <=> NADP+. ATP + NAD+ <=> ADP + NADP+ (R00104, EC 2.7.1.23). Catalysed by NAD+ kinase: NLJ00_08935.
* NAD+ <=> Nicotinamide. NAD+ + Histone N6-acetyl-L-lysine + H2O <=> Nicotinamide + Histone-L-lysine + O-Acetyl-ADP-ribose + H+ (R10633, EC 2.3.1.286). Catalysed by NAD-dependent protein deacetylase/lipoamidase: NLJ00_24750.
* NAD+ <=> Nicotinamide. NAD+ + Protein N6-acetyl-L-lysine + H2O <=> Nicotinamide + Protein lysine + O-Acetyl-ADP-ribose + H+ (R10634, EC 2.3.1.286). Catalysed by NAD-dependent protein deacetylase/lipoamidase: NLJ00_24750.
* dGDP <=> dGTP. dGTP + Pyruvate <=> dGDP + Phosphoenolpyruvate (R01858, EC 2.7.1.40). Catalysed by pyruvate kinase: pyk.
* dGDP <=> dGMP. ATP + dGMP <=> ADP + dGDP (R02090, EC 2.7.4.8). Catalysed by guanylate kinase: gmk.
* dCDP <=> dCMP. ATP + dCMP <=> ADP + dCDP (R01665, EC 2.7.4.25). Catalysed by CMP/dCMP kinase: cmk.
* 4-Methyl-2-oxopentanoate <=> L-Leucine. L-Leucine + H2O + NAD+ <=> 4-Methyl-2-oxopentanoate + Ammonia + NADH + H+ (R01088, EC 1.4.1.9). Catalysed by leucine dehydrogenase: NLJ00_11910.
* Links Enzyme N6-(lipoyl)lysine + 4-Methyl-2-oxopentanoate and [Dihydrolipoyllysine-residue (2-methylpropanoyl)transferase] S-(3-methylbutanoyl)dihydrolipoyllysine. 4-Methyl-2-oxopentanoate + Enzyme N6-(lipoyl)lysine <=> [Dihydrolipoyllysine-residue (2-methylpropanoyl)transferase] S-(3-methylbutanoyl)dihydrolipoyllysine + CO2 (R01702, EC 1.2.4.4). Catalysed by 2-oxoisovalerate dehydrogenase E1 component: NLJ00_18565.
* 1,4-beta-D-Mannan <=> D-Mannose. 1,4-beta-D-Mannan + (n-1) H2O <=> n D-Mannose (R01332, EC 3.2.1.78). Catalysed by mannan endo-1,4-beta-mannosidase: NLJ00_19285, NLJ00_24410, NLJ00_24435; mannan endo-1,4-beta-mannosidase: NLJ00_24440.
* L-Alanine <=> Pyruvate. L-Alanine + NAD+ + H2O <=> Pyruvate + Ammonia + NADH + H+ (R00396, EC 1.4.1.1). Catalysed by alanine dehydrogenase: ald (NLJ00_00100), NLJ00_18140.
* L-Alanine <=> D-Alanine (R00401, EC 5.1.1.1). Catalysed by Alr-MurF fusion protein: NLJ00_06945.
* Indole <=> L-Tryptophan. L-Serine + Indole <=> L-Tryptophan + H2O (R00674, EC 4.2.1.20). Catalysed by tryptophan synthase alpha chain: trpA; tryptophan synthase beta chain: trpB.
* Pyridoxal phosphate <=> Pyridoxamine phosphate. Pyridoxamine phosphate + H2O + Oxygen <=> Pyridoxal phosphate + Ammonia + Hydrogen peroxide (R00277, EC 1.4.3.5). Catalysed by pyridoxamine 5'-phosphate oxidase: pdxH.
* D-Gluconic acid <=> D-Glucono-1,5-lactone. D-Glucono-1,5-lactone + H2O <=> D-Gluconic acid (R01519, EC 3.1.1.17). Catalysed by gluconolactonase: NLJ00_21150.
* D-Gluconic acid <=> 6-Phospho-D-gluconate. ATP + D-Gluconic acid <=> ADP + 6-Phospho-D-gluconate (R01737, EC 2.7.1.12). Catalysed by gluconokinase: NLJ00_21145.
* O-Phospho-L-serine <=> L-Cysteine. O-Phospho-L-serine + Hydrogen sulfide <=> L-Cysteine + Orthophosphate (R07274, EC 2.5.1.47). Catalysed by cysteine synthase: cysK.
* Thymidine <=> dTMP. ATP + Thymidine <=> ADP + dTMP (R01567, EC 2.7.1.21). Catalysed by thymidine kinase: NLJ00_03335.
* dTTP <=> dTMP. dTTP + H2O <=> dTMP + Diphosphate (R11323, EC 3.6.1.-). Catalysed by nucleoside triphosphate pyrophosphatase: NLJ00_18945.
* Thymidine <=> dTMP. dTMP + H2O <=> Thymidine + Orthophosphate (R01569, EC 3.1.3.5). Catalysed by 5'-nucleotidase: NLJ00_15575; 5'/3'-nucleotidase: surE.
* 7,8-Diaminononanoate <=> 8-Amino-7-(carboxyamino)nonanoate. 7,8-Diaminononanoate + CO2 <=> 8-Amino-7-(carboxyamino)nonanoate (R12933, EC 6.3.3.3). Catalysed by dethiobiotin synthetase: bioD.
* 3-Hydroxypimeloyl-CoA <=> 3-Oxopimeloyl-CoA. 3-Hydroxypimeloyl-CoA + NAD+ <=> 3-Oxopimeloyl-CoA + NADH + H+ (R05305, EC 1.1.1.35). Catalysed by 3-hydroxyacyl-CoA dehydrogenase: NLJ00_23325.
* 3-Oxopimeloyl-CoA <=> Glutaryl-CoA. 3-Oxopimeloyl-CoA + CoA <=> Glutaryl-CoA + Acetyl-CoA (R05586, EC 2.3.1.16). Catalysed by acetyl-CoA acyltransferase: NLJ00_23335.
* Biotin <=> Biotinyl-5'-AMP. ATP + Biotin <=> Diphosphate + Biotinyl-5'-AMP (R01074, EC 6.3.4.15). Catalysed by BirA family transcriptional regulator, biotin operon repressor / biotin---[acetyl-CoA-carboxylase] ligase: NLJ00_13925.
* Biotinyl-5'-AMP <=> Holo-[carboxylase]. Biotinyl-5'-AMP + Apo-[carboxylase] <=> AMP + Holo-[carboxylase] (R05145, EC 6.3.4.15). Catalysed by BirA family transcriptional regulator, biotin operon repressor / biotin---[acetyl-CoA-carboxylase] ligase: NLJ00_13925.
* HCO3- <=> CO2. HCO3- + H+ <=> CO2 + H2O (R10092, EC 4.2.1.1). Catalysed by carbonic anhydrase: can (NLJ00_23375).
* Starch <=> alpha-D-Glucose. Starch + H2O <=> D-Glucose + Starch (R01790, EC 3.2.1.3). Catalysed by glucan 1,4-alpha-glucosidase: NLJ00_06440, NLJ00_07355.
* Starch <=> Dextrin. Starch <=> Dextrin + Maltose (R02112, EC 3.2.1.1). Catalysed by alpha-amylase: NLJ00_07345, NLJ00_10610.
* Maltodextrin <=> Maltose. Maltodextrin + H2O <=> Maltose (R11262, EC 3.2.1.1). Catalysed by alpha-amylase: NLJ00_07345, NLJ00_10610.
* Maltose <=> D-Glucose. Maltose + H2O <=> 2 D-Glucose (R00028, EC 3.2.1.20). Catalysed by alpha-glucosidase: NLJ00_00875, NLJ00_04245, NLJ00_14555, NLJ00_17055, NLJ00_17090, NLJ00_19160, NLJ00_21280.
* Maltose <=> D-Glucose. Maltose + Orthophosphate <=> D-Glucose + beta-D-Glucose 1-phosphate (R01555, EC 2.4.1.8). Catalysed by maltose phosphorylase: NLJ00_07360.
* Tetrahydrobiopterin <=> 4a-Hydroxytetrahydrobiopterin. L-Phenylalanine + Tetrahydrobiopterin + Oxygen <=> L-Tyrosine + 4a-Hydroxytetrahydrobiopterin (R07211, EC 1.14.16.1). Catalysed by phenylalanine-4-hydroxylase: NLJ00_10325.
* Tetrahydrobiopterin <=> 7,8-Dihydrobiopterin. Tetrahydrobiopterin + NADP+ <=> 7,8-Dihydrobiopterin + NADPH + H+ (R11765, EC 1.5.1.3). Catalysed by dihydrofolate reductase: NLJ00_07770.
* O-Acetyl-L-serine <=> S-Sulfo-L-cysteine. O-Acetyl-L-serine + Thiosulfate <=> S-Sulfo-L-cysteine + Acetate (R03132, EC 2.5.1.144). Catalysed by S-sulfo-L-cysteine synthase (O-acetyl-L-serine-dependent): cysM (NLJ00_13375).
* Naringenin 7-O-beta-D-glucoside <=> Naringin. Naringin + H2O <=> Naringenin 7-O-beta-D-glucoside + beta-L-Rhamnose (R13064, EC 3.2.1.40). Catalysed by alpha-L-rhamnosidase: NLJ00_17060, NLJ00_20210, NLJ00_20230.
* Naringenin <=> Naringenin 7-O-beta-D-glucoside. Naringenin 7-O-beta-D-glucoside + H2O <=> Naringenin + beta-D-Glucose (R13081, EC 3.2.1.21). Catalysed by beta-glucosidase: NLJ00_04235, NLJ00_08280, NLJ00_11090, NLJ00_14525, NLJ00_14570, bglX, NLJ00_15980, NLJ00_17070, NLJ00_21495; beta-glucosidase: NLJ00_23895.
* L-2,4-Diaminobutanoate <=> 1,3-Diaminopropane. L-2,4-Diaminobutanoate <=> 1,3-Diaminopropane + CO2 (R07650, EC 4.1.1.86). Catalysed by L-2,4-diaminobutyrate decarboxylase: NLJ00_19465.
* (S)-4-Hydroxymandelonitrile <=> Dhurrin. Dhurrin + H2O <=> (S)-4-Hydroxymandelonitrile + beta-D-Glucose (R10035, EC 3.2.1.21). Catalysed by beta-glucosidase: NLJ00_04235, NLJ00_08280, NLJ00_11090, NLJ00_14525, NLJ00_14570, bglX, NLJ00_15980, NLJ00_17070, NLJ00_21495; beta-glucosidase: NLJ00_23895.
* N-Acylsphingosine <=> Glucosylceramide. Glucosylceramide + H2O <=> D-Glucose + N-Acylsphingosine (R01498, EC 3.2.1.45). Catalysed by glucosylceramidase: NLJ00_01025, NLJ00_08245, NLJ00_08250, NLJ00_08255, NLJ00_08275, NLJ00_10355.
* L-Ribulose 5-phosphate <=> L-Ribulose. ATP + L-Ribulose <=> ADP + L-Ribulose 5-phosphate (R02439, EC 2.7.1.16). Catalysed by L-ribulokinase: NLJ00_06040.
* Molybdoenzyme molybdenum cofactor <=> Guanylyl molybdenum cofactor. Molybdoenzyme molybdenum cofactor + GTP <=> Guanylyl molybdenum cofactor + Diphosphate (R11581, EC 2.7.7.77). Catalysed by molybdenum cofactor guanylyltransferase: NLJ00_22650.
* Propanoate <=> Propanoyl-CoA. ATP + Propanoate + CoA <=> AMP + Diphosphate + Propanoyl-CoA (R00925, EC 6.2.1.1). Catalysed by acetyl-CoA synthetase: acs.
* Propanoate <=> Propanoyl phosphate. ATP + Propanoate <=> ADP + Propanoyl phosphate (R01353, EC 2.7.2.1). Catalysed by acetate kinase: NLJ00_15300.
* D-Tagatose 6-phosphate <=> D-Tagatose 1,6-bisphosphate. D-Tagatose 6-phosphate + ATP <=> D-Tagatose 1,6-bisphosphate + ADP (R03236, EC 2.7.1.11). Catalysed by 6-phosphofructokinase 1: pfkA.
* D-Tagatose 6-phosphate <=> D-Tagatose 1,6-bisphosphate. CTP + D-Tagatose 6-phosphate <=> CDP + D-Tagatose 1,6-bisphosphate (R03237, EC 2.7.1.11). Catalysed by 6-phosphofructokinase 1: pfkA.
* D-Tagatose 6-phosphate <=> D-Tagatose 1,6-bisphosphate. UTP + D-Tagatose 6-phosphate <=> UDP + D-Tagatose 1,6-bisphosphate (R03238, EC 2.7.1.11). Catalysed by 6-phosphofructokinase 1: pfkA.
* D-Tagatose 6-phosphate <=> D-Tagatose 1,6-bisphosphate. ITP + D-Tagatose 6-phosphate <=> IDP + D-Tagatose 1,6-bisphosphate (R03239, EC 2.7.1.11). Catalysed by 6-phosphofructokinase 1: pfkA.
* myo-Inositol 4-phosphate <=> myo-Inositol. myo-Inositol 4-phosphate + H2O <=> myo-Inositol + Orthophosphate (R01186, EC 3.1.3.25). Catalysed by myo-inositol-1(or 4)-monophosphatase: NLJ00_21455.
* Agmatine <=> N-Carbamoylputrescine. Agmatine + H2O <=> N-Carbamoylputrescine + Ammonia (R01416, EC 3.5.3.12). Catalysed by agmatine deiminase: NLJ00_15875.
* N-Carbamoylputrescine <=> Putrescine. N-Carbamoylputrescine + H2O <=> Putrescine + CO2 + Ammonia (R01152, EC 3.5.1.53). Catalysed by N-carbamoylputrescine amidase: NLJ00_15860.
* 4-Aminobutyraldehyde <=> 4-Aminobutanoate. 4-Aminobutyraldehyde + NADP+ + H2O <=> 4-Aminobutanoate + NADPH + H+ (R01986, EC 1.2.1.3). Catalysed by aldehyde dehydrogenase (NAD+): NLJ00_23115.
* 4-Aminobutyraldehyde <=> 4-Aminobutanoate. 4-Aminobutyraldehyde + NAD+ + H2O <=> 4-Aminobutanoate + NADH + H+ (R02549, EC 1.2.1.3). Catalysed by aldehyde dehydrogenase (NAD+): NLJ00_23115.
* Putrescine <=> N-Acetylputrescine. Acetyl-CoA + Putrescine <=> CoA + N-Acetylputrescine (R01154, EC 2.3.1.57). Catalysed by diamine N-acetyltransferase: NLJ00_00075.
* L-Glutamate 5-semialdehyde <=> L-Glutamate. L-Glutamate 5-semialdehyde + NAD+ + H2O <=> L-Glutamate + NADH + H+ (R00245, EC 1.2.1.88). Catalysed by 1-pyrroline-5-carboxylate dehydrogenase: pruA.
* 3'-Phosphoadenylyl sulfate <=> Adenylyl sulfate. 3'-Phosphoadenylyl sulfate + H2O <=> Adenylyl sulfate + Orthophosphate (R00508, EC 3.1.3.7). Catalysed by bifunctional oligoribonuclease and PAP phosphatase NrnA: NLJ00_12705.
* D-Galactose <=> D-Tagatose (R13545, EC 5.3.1.4). Catalysed by L-arabinose isomerase: araA.

This pathway is Metabolic pathways - Flavobacterium panici.
KEGG pathway fpb01100
